Butanoate metabolism in Vibrio fluvialis
Subsystem of KBase model GCF_001558415.1, a genome-scale metabolic model of Vibrio fluvialis. It holds 3 reactions and 8 genes.
The model file names no subsystems; reactions are grouped by the subsystem or pathway that their identifiers have in BiGG, VMH, KEGG or MetaCyc, so a group may be only a fragment of its pathway.

1. Butanoyl-CoA:acetate CoA-transferase, EC 2.8.3.8
   Acetate + Butyryl-CoA <=> Acetyl-CoA + Butyrate  (cytosol)
   Genes: AL536_RS00265 and AL536_RS05185

2. rxn02527, EC 1.1.1.-
   NADH + H+ + Butanal <=> NAD + n-Butanol  (cytosol)
   Genes: AL536_RS03345

3. Acetoacetate:CoA ligase (AMP-forming), EC 6.2.1.16
   ATP + CoA + Acetoacetate => PPi + AMP + H+ + Acetoacetyl-CoA  (cytosol)
   Genes: AL536_RS01455 or (AL536_RS07875 and AL536_RS01420 and AL536_RS15730 and AL536_RS17540)

Genes: AL536_RS00265, AL536_RS05185, AL536_RS03345, AL536_RS01455, AL536_RS07875, AL536_RS01420, AL536_RS15730, AL536_RS17540